Organism: Homo sapiens

## Associated metabolites
PA(20:4(5Z,8Z,11Z,14Z)/20:4(5Z,8Z,11Z,14Z)-OH(16R)); PA(20:4(5Z,8Z,11Z,14Z)/20:4(5Z,8Z,11Z,14Z)-OH(17)); PA(20:4(5Z,8Z,11Z,14Z)/20:4(5Z,8Z,11Z,14Z)-OH(18R)); PA(20:4(5Z,8Z,11Z,14Z)/20:4(5Z,8Z,11Z,14Z)-OH(19S)); PA(20:4(5Z,8Z,11Z,14Z)/20:4(5Z,8Z,11Z,14Z)-OH(20)); PA(20:4(5Z,8Z,11Z,14Z)/20:4(6E,8Z,11Z,13E)-2OH(5S,15S)); PA(20:4(5Z,8Z,11Z,14Z)/20:4(6E,8Z,11Z,14Z)+=O(5)); PA(20:4(5Z,8Z,11Z,14Z)/20:4(6E,8Z,11Z,14Z)-OH(5S)); PA(20:4(5Z,8Z,11Z,14Z)/20:4(6Z,8E,10E,14Z)-2OH(5S,12R)); PA(20:4(5Z,8Z,11Z,14Z)/20:4(7E,9E,11Z,13E)-3OH(5S,6R,15S)); PA(20:4(5Z,8Z,11Z,14Z)/20:4(8Z,11Z,14Z,17Z)); PA(20:4(5Z,8Z,11Z,14Z)/20:4(8Z,11Z,14Z,17Z)-2OH(5S,6R)); PA(20:4(5Z,8Z,11Z,14Z)/20:5(5Z,8Z,10E,14Z,17Z)-OH(12)); PA(20:4(5Z,8Z,11Z,14Z)/20:5(5Z,8Z,11Z,14Z,16E)-OH(18)); PA(20:4(5Z,8Z,11Z,14Z)/20:5(5Z,8Z,11Z,14Z,16E)-OH(18R)); PA(20:4(5Z,8Z,11Z,14Z)/20:5(5Z,8Z,11Z,14Z,17Z)); PA(20:4(5Z,8Z,11Z,14Z)/20:5(6E,8Z,11Z,14Z,17Z)-OH(5)); PA(20:4(5Z,8Z,11Z,14Z)/20:5(7Z,9Z,11E,13E,17Z)-3OH(5,6,15)); PA(20:4(5Z,8Z,11Z,14Z)/22:0); PA(20:4(5Z,8Z,11Z,14Z)/22:1(13Z)); PA(20:4(5Z,8Z,11Z,14Z)/22:2(13Z,16Z)); PA(20:4(5Z,8Z,11Z,14Z)/22:4(7Z,10Z,13Z,16Z)); PA(20:4(5Z,8Z,11Z,14Z)/22:5(4Z,7Z,10Z,13Z,16Z)); PA(20:4(5Z,8Z,11Z,14Z)/22:5(4Z,7Z,10Z,13Z,19Z)-O(16,17)); PA(20:4(5Z,8Z,11Z,14Z)/22:5(7Z,10Z,13Z,16Z,19Z)); PA(20:4(5Z,8Z,11Z,14Z)/22:6(4Z,7Z,10Z,12E,16Z,19Z)-OH(14)); PA(20:4(5Z,8Z,11Z,14Z)/22:6(4Z,7Z,10Z,13E,15E,19Z)-OH(17)); PA(20:4(5Z,8Z,11Z,14Z)/22:6(4Z,7Z,10Z,13Z,16Z,19Z)); PA(20:4(5Z,8Z,11Z,14Z)/22:6(4Z,7Z,11E,13Z,15E,19Z)-2OH(10S,17)); PA(20:4(5Z,8Z,11Z,14Z)/22:6(4Z,8Z,10Z,13Z,16Z,19Z)-OH(7)); PA(20:4(5Z,8Z,11Z,14Z)/22:6(5Z,7Z,10Z,13Z,16Z,19Z)-OH(4)); PA(20:4(5Z,8Z,11Z,14Z)/22:6(5Z,8E,10Z,13Z,15E,19Z)-2OH(7S, 17S)); PA(20:4(5Z,8Z,11Z,14Z)/24:0); PA(20:4(5Z,8Z,11Z,14Z)/24:1(15Z)); PA(20:4(5Z,8Z,11Z,14Z)/5-iso PGF2VI); PA(20:4(5Z,8Z,11Z,14Z)/6 keto-PGF1alpha); PA(20:4(5Z,8Z,11Z,14Z)/LTE4); PA(20:4(5Z,8Z,11Z,14Z)/PGD1); PA(20:4(5Z,8Z,11Z,14Z)/PGD2); PA(20:4(5Z,8Z,11Z,14Z)/PGE1); PA(20:4(5Z,8Z,11Z,14Z)/PGE2); PA(20:4(5Z,8Z,11Z,14Z)/PGF1alpha); PA(20:4(5Z,8Z,11Z,14Z)/PGF2alpha); PA(20:4(5Z,8Z,11Z,14Z)/PGJ2); PA(20:4(5Z,8Z,11Z,14Z)/TXB2); PA(20:4(6E,8Z,11Z,13E)-2OH(5S,15S)/10:0); PA(20:4(6E,8Z,11Z,13E)-2OH(5S,15S)/12:0); PA(20:4(6E,8Z,11Z,13E)-2OH(5S,15S)/13:0); PA(20:4(6E,8Z,11Z,13E)-2OH(5S,15S)/14:0); PA(20:4(6E,8Z,11Z,13E)-2OH(5S,15S)/14:1(9Z)); PA(20:4(6E,8Z,11Z,13E)-2OH(5S,15S)/15:0); PA(20:4(6E,8Z,11Z,13E)-2OH(5S,15S)/16:0); PA(20:4(6E,8Z,11Z,13E)-2OH(5S,15S)/16:1(9Z)); PA(20:4(6E,8Z,11Z,13E)-2OH(5S,15S)/17:0); PA(20:4(6E,8Z,11Z,13E)-2OH(5S,15S)/18:0); PA(20:4(6E,8Z,11Z,13E)-2OH(5S,15S)/18:1(11Z)); PA(20:4(6E,8Z,11Z,13E)-2OH(5S,15S)/18:1(9Z)); PA(20:4(6E,8Z,11Z,13E)-2OH(5S,15S)/18:2(9Z,11Z)); PA(20:4(6E,8Z,11Z,13E)-2OH(5S,15S)/18:2(9Z,12Z)); PA(20:4(6E,8Z,11Z,13E)-2OH(5S,15S)/18:3(6Z,9Z,12Z)); PA(20:4(6E,8Z,11Z,13E)-2OH(5S,15S)/18:3(9Z,12Z,15Z)); PA(20:4(6E,8Z,11Z,13E)-2OH(5S,15S)/18:4(6Z,9Z,12Z,15Z)); PA(20:4(6E,8Z,11Z,13E)-2OH(5S,15S)/19:0); PA(20:4(6E,8Z,11Z,13E)-2OH(5S,15S)/19:2(10Z,13Z)); PA(20:4(6E,8Z,11Z,13E)-2OH(5S,15S)/20:0); PA(20:4(6E,8Z,11Z,13E)-2OH(5S,15S)/20:1(11Z)); PA(20:4(6E,8Z,11Z,13E)-2OH(5S,15S)/20:2(11Z,14Z)); PA(20:4(6E,8Z,11Z,13E)-2OH(5S,15S)/20:3(5Z,8Z,11Z)); PA(20:4(6E,8Z,11Z,13E)-2OH(5S,15S)/20:3(8Z,11Z,14Z)); PA(20:4(6E,8Z,11Z,13E)-2OH(5S,15S)/20:4(5Z,8Z,11Z,14Z)); PA(20:4(6E,8Z,11Z,13E)-2OH(5S,15S)/20:4(8Z,11Z,14Z,17Z)); PA(20:4(6E,8Z,11Z,13E)-2OH(5S,15S)/20:5(5Z,8Z,11Z,14Z,17Z)); PA(20:4(6E,8Z,11Z,13E)-2OH(5S,15S)/21:0); PA(20:4(6E,8Z,11Z,13E)-2OH(5S,15S)/22:0); PA(20:4(6E,8Z,11Z,13E)-2OH(5S,15S)/22:1(13Z)); PA(20:4(6E,8Z,11Z,13E)-2OH(5S,15S)/22:2(13Z,16Z)); PA(20:4(6E,8Z,11Z,13E)-2OH(5S,15S)/22:4(7Z,10Z,13Z,16Z)); PA(20:4(6E,8Z,11Z,13E)-2OH(5S,15S)/22:5(4Z,7Z,10Z,13Z,16Z)); PA(20:4(6E,8Z,11Z,13E)-2OH(5S,15S)/22:5(7Z,10Z,13Z,16Z,19Z)); PA(20:4(6E,8Z,11Z,13E)-2OH(5S,15S)/22:6(4Z,7Z,10Z,13Z,16Z,19Z)); PA(20:4(6E,8Z,11Z,13E)-2OH(5S,15S)/24:0); PA(20:4(6E,8Z,11Z,13E)-2OH(5S,15S)/24:1(15Z)); PA(20:4(6E,8Z,11Z,13E)-2OH(5S,15S)/2:0); PA(20:4(6E,8Z,11Z,13E)-2OH(5S,15S)/8:0); PA(20:4(6E,8Z,11Z,13E)-2OH(5S,15S)/a-13:0); PA(20:4(6E,8Z,11Z,13E)-2OH(5S,15S)/a-15:0); PA(20:4(6E,8Z,11Z,13E)-2OH(5S,15S)/a-17:0); PA(20:4(6E,8Z,11Z,13E)-2OH(5S,15S)/a-21:0); PA(20:4(6E,8Z,11Z,13E)-2OH(5S,15S)/a-25:0); PA(20:4(6E,8Z,11Z,13E)-2OH(5S,15S)/i-12:0); PA(20:4(6E,8Z,11Z,13E)-2OH(5S,15S)/i-13:0); PA(20:4(6E,8Z,11Z,13E)-2OH(5S,15S)/i-14:0); PA(20:4(6E,8Z,11Z,13E)-2OH(5S,15S)/i-15:0); PA(20:4(6E,8Z,11Z,13E)-2OH(5S,15S)/i-16:0); PA(20:4(6E,8Z,11Z,13E)-2OH(5S,15S)/i-17:0); PA(20:4(6E,8Z,11Z,13E)-2OH(5S,15S)/i-18:0); PA(20:4(6E,8Z,11Z,13E)-2OH(5S,15S)/i-19:0); PA(20:4(6E,8Z,11Z,13E)-2OH(5S,15S)/i-20:0); PA(20:4(6E,8Z,11Z,13E)-2OH(5S,15S)/i-21:0); PA(20:4(6E,8Z,11Z,13E)-2OH(5S,15S)/i-22:0); PA(20:4(6E,8Z,11Z,13E)-2OH(5S,15S)/i-24:0); PA(20:4(6E,8Z,11Z,13E)-2OH(5S,15S)/P-16:0); PA(20:4(6E,8Z,11Z,14Z)+=O(5)/10:0); PA(20:4(6E,8Z,11Z,14Z)+=O(5)/12:0); PA(20:4(6E,8Z,11Z,14Z)+=O(5)/13:0); PA(20:4(6E,8Z,11Z,14Z)+=O(5)/14:0); PA(20:4(6E,8Z,11Z,14Z)+=O(5)/14:1(9Z)); PA(20:4(6E,8Z,11Z,14Z)+=O(5)/15:0); PA(20:4(6E,8Z,11Z,14Z)+=O(5)/16:0); PA(20:4(6E,8Z,11Z,14Z)+=O(5)/16:1(9Z)); PA(20:4(6E,8Z,11Z,14Z)+=O(5)/17:0); PA(20:4(6E,8Z,11Z,14Z)+=O(5)/18:0); PA(20:4(6E,8Z,11Z,14Z)+=O(5)/18:1(11Z)); PA(20:4(6E,8Z,11Z,14Z)+=O(5)/18:1(9Z)); PA(20:4(6E,8Z,11Z,14Z)+=O(5)/18:2(9Z,11Z)); PA(20:4(6E,8Z,11Z,14Z)+=O(5)/18:2(9Z,12Z)); PA(20:4(6E,8Z,11Z,14Z)+=O(5)/18:3(6Z,9Z,12Z)); PA(20:4(6E,8Z,11Z,14Z)+=O(5)/18:3(9Z,12Z,15Z)); PA(20:4(6E,8Z,11Z,14Z)+=O(5)/18:4(6Z,9Z,12Z,15Z)); PA(20:4(6E,8Z,11Z,14Z)+=O(5)/19:0); PA(20:4(6E,8Z,11Z,14Z)+=O(5)/19:2(10Z,13Z)); PA(20:4(6E,8Z,11Z,14Z)+=O(5)/20:0); PA(20:4(6E,8Z,11Z,14Z)+=O(5)/20:1(11Z)); PA(20:4(6E,8Z,11Z,14Z)+=O(5)/20:2(11Z,14Z)); PA(20:4(6E,8Z,11Z,14Z)+=O(5)/20:3(5Z,8Z,11Z)); PA(20:4(6E,8Z,11Z,14Z)+=O(5)/20:3(8Z,11Z,14Z)); PA(20:4(6E,8Z,11Z,14Z)+=O(5)/20:4(5Z,8Z,11Z,14Z)); PA(20:4(6E,8Z,11Z,14Z)+=O(5)/20:4(8Z,11Z,14Z,17Z)); PA(20:4(6E,8Z,11Z,14Z)+=O(5)/20:5(5Z,8Z,11Z,14Z,17Z)); PA(20:4(6E,8Z,11Z,14Z)+=O(5)/21:0); PA(20:4(6E,8Z,11Z,14Z)+=O(5)/22:0); PA(20:4(6E,8Z,11Z,14Z)+=O(5)/22:1(13Z)); PA(20:4(6E,8Z,11Z,14Z)+=O(5)/22:2(13Z,16Z)); PA(20:4(6E,8Z,11Z,14Z)+=O(5)/22:4(7Z,10Z,13Z,16Z)); PA(20:4(6E,8Z,11Z,14Z)+=O(5)/22:5(4Z,7Z,10Z,13Z,16Z)); PA(20:4(6E,8Z,11Z,14Z)+=O(5)/22:5(7Z,10Z,13Z,16Z,19Z)); PA(20:4(6E,8Z,11Z,14Z)+=O(5)/22:6(4Z,7Z,10Z,13Z,16Z,19Z)); PA(20:4(6E,8Z,11Z,14Z)+=O(5)/24:0); PA(20:4(6E,8Z,11Z,14Z)+=O(5)/24:1(15Z)); PA(20:4(6E,8Z,11Z,14Z)+=O(5)/2:0); PA(20:4(6E,8Z,11Z,14Z)+=O(5)/8:0); PA(20:4(6E,8Z,11Z,14Z)+=O(5)/a-13:0); PA(20:4(6E,8Z,11Z,14Z)+=O(5)/a-15:0); PA(20:4(6E,8Z,11Z,14Z)+=O(5)/a-17:0); PA(20:4(6E,8Z,11Z,14Z)+=O(5)/a-21:0); PA(20:4(6E,8Z,11Z,14Z)+=O(5)/a-25:0); PA(20:4(6E,8Z,11Z,14Z)+=O(5)/i-12:0); PA(20:4(6E,8Z,11Z,14Z)+=O(5)/i-13:0); PA(20:4(6E,8Z,11Z,14Z)+=O(5)/i-14:0); PA(20:4(6E,8Z,11Z,14Z)+=O(5)/i-15:0); PA(20:4(6E,8Z,11Z,14Z)+=O(5)/i-16:0); PA(20:4(6E,8Z,11Z,14Z)+=O(5)/i-17:0); PA(20:4(6E,8Z,11Z,14Z)+=O(5)/i-18:0); PA(20:4(6E,8Z,11Z,14Z)+=O(5)/i-19:0); PA(20:4(6E,8Z,11Z,14Z)+=O(5)/i-20:0); PA(20:4(6E,8Z,11Z,14Z)+=O(5)/i-21:0); PA(20:4(6E,8Z,11Z,14Z)+=O(5)/i-22:0); PA(20:4(6E,8Z,11Z,14Z)+=O(5)/i-24:0); PA(20:4(6E,8Z,11Z,14Z)+=O(5)/P-16:0); PA(20:4(6E,8Z,11Z,14Z)-OH(5S)/10:0); PA(20:4(6E,8Z,11Z,14Z)-OH(5S)/12:0); PA(20:4(6E,8Z,11Z,14Z)-OH(5S)/13:0); PA(20:4(6E,8Z,11Z,14Z)-OH(5S)/14:0); PA(20:4(6E,8Z,11Z,14Z)-OH(5S)/14:1(9Z)); PA(20:4(6E,8Z,11Z,14Z)-OH(5S)/15:0); PA(20:4(6E,8Z,11Z,14Z)-OH(5S)/16:0); PA(20:4(6E,8Z,11Z,14Z)-OH(5S)/16:1(9Z)); PA(20:4(6E,8Z,11Z,14Z)-OH(5S)/17:0); PA(20:4(6E,8Z,11Z,14Z)-OH(5S)/18:0); PA(20:4(6E,8Z,11Z,14Z)-OH(5S)/18:1(11Z)); PA(20:4(6E,8Z,11Z,14Z)-OH(5S)/18:1(9Z)); PA(20:4(6E,8Z,11Z,14Z)-OH(5S)/18:2(9Z,11Z)); PA(20:4(6E,8Z,11Z,14Z)-OH(5S)/18:2(9Z,12Z)); PA(20:4(6E,8Z,11Z,14Z)-OH(5S)/18:3(6Z,9Z,12Z)); PA(20:4(6E,8Z,11Z,14Z)-OH(5S)/18:3(9Z,12Z,15Z)); PA(20:4(6E,8Z,11Z,14Z)-OH(5S)/18:4(6Z,9Z,12Z,15Z)); PA(20:4(6E,8Z,11Z,14Z)-OH(5S)/19:0); PA(20:4(6E,8Z,11Z,14Z)-OH(5S)/19:2(10Z,13Z)); PA(20:4(6E,8Z,11Z,14Z)-OH(5S)/20:0); PA(20:4(6E,8Z,11Z,14Z)-OH(5S)/20:1(11Z)); PA(20:4(6E,8Z,11Z,14Z)-OH(5S)/20:2(11Z,14Z)); PA(20:4(6E,8Z,11Z,14Z)-OH(5S)/20:3(5Z,8Z,11Z)); PA(20:4(6E,8Z,11Z,14Z)-OH(5S)/20:3(8Z,11Z,14Z)); PA(20:4(6E,8Z,11Z,14Z)-OH(5S)/20:4(5Z,8Z,11Z,14Z)); PA(20:4(6E,8Z,11Z,14Z)-OH(5S)/20:4(8Z,11Z,14Z,17Z)); PA(20:4(6E,8Z,11Z,14Z)-OH(5S)/20:5(5Z,8Z,11Z,14Z,17Z)); PA(20:4(6E,8Z,11Z,14Z)-OH(5S)/21:0); PA(20:4(6E,8Z,11Z,14Z)-OH(5S)/22:0); PA(20:4(6E,8Z,11Z,14Z)-OH(5S)/22:1(13Z)); PA(20:4(6E,8Z,11Z,14Z)-OH(5S)/22:2(13Z,16Z)); PA(20:4(6E,8Z,11Z,14Z)-OH(5S)/22:4(7Z,10Z,13Z,16Z)); PA(20:4(6E,8Z,11Z,14Z)-OH(5S)/22:5(4Z,7Z,10Z,13Z,16Z)); PA(20:4(6E,8Z,11Z,14Z)-OH(5S)/22:5(7Z,10Z,13Z,16Z,19Z)); PA(20:4(6E,8Z,11Z,14Z)-OH(5S)/22:6(4Z,7Z,10Z,13Z,16Z,19Z)); PA(20:4(6E,8Z,11Z,14Z)-OH(5S)/24:0); PA(20:4(6E,8Z,11Z,14Z)-OH(5S)/24:1(15Z)); PA(20:4(6E,8Z,11Z,14Z)-OH(5S)/2:0); PA(20:4(6E,8Z,11Z,14Z)-OH(5S)/8:0); PA(20:4(6E,8Z,11Z,14Z)-OH(5S)/a-13:0); PA(20:4(6E,8Z,11Z,14Z)-OH(5S)/a-15:0); PA(20:4(6E,8Z,11Z,14Z)-OH(5S)/a-17:0); PA(20:4(6E,8Z,11Z,14Z)-OH(5S)/a-21:0); PA(20:4(6E,8Z,11Z,14Z)-OH(5S)/a-25:0); PA(20:4(6E,8Z,11Z,14Z)-OH(5S)/i-12:0); PA(20:4(6E,8Z,11Z,14Z)-OH(5S)/i-13:0); PA(20:4(6E,8Z,11Z,14Z)-OH(5S)/i-14:0); PA(20:4(6E,8Z,11Z,14Z)-OH(5S)/i-15:0); PA(20:4(6E,8Z,11Z,14Z)-OH(5S)/i-16:0); PA(20:4(6E,8Z,11Z,14Z)-OH(5S)/i-17:0); PA(20:4(6E,8Z,11Z,14Z)-OH(5S)/i-18:0); PA(20:4(6E,8Z,11Z,14Z)-OH(5S)/i-19:0); PA(20:4(6E,8Z,11Z,14Z)-OH(5S)/i-20:0); PA(20:4(6E,8Z,11Z,14Z)-OH(5S)/i-21:0); PA(20:4(6E,8Z,11Z,14Z)-OH(5S)/i-22:0); PA(20:4(6E,8Z,11Z,14Z)-OH(5S)/i-24:0); PA(20:4(6E,8Z,11Z,14Z)-OH(5S)/P-16:0); PA(20:4(6Z,8E,10E,14Z)-2OH(5S,12R)/10:0); PA(20:4(6Z,8E,10E,14Z)-2OH(5S,12R)/12:0); PA(20:4(6Z,8E,10E,14Z)-2OH(5S,12R)/13:0); PA(20:4(6Z,8E,10E,14Z)-2OH(5S,12R)/14:0); PA(20:4(6Z,8E,10E,14Z)-2OH(5S,12R)/14:1(9Z)); PA(20:4(6Z,8E,10E,14Z)-2OH(5S,12R)/15:0); PA(20:4(6Z,8E,10E,14Z)-2OH(5S,12R)/16:0); PA(20:4(6Z,8E,10E,14Z)-2OH(5S,12R)/16:1(9Z)); PA(20:4(6Z,8E,10E,14Z)-2OH(5S,12R)/17:0); PA(20:4(6Z,8E,10E,14Z)-2OH(5S,12R)/18:0); PA(20:4(6Z,8E,10E,14Z)-2OH(5S,12R)/18:1(11Z)); PA(20:4(6Z,8E,10E,14Z)-2OH(5S,12R)/18:1(9Z)); PA(20:4(6Z,8E,10E,14Z)-2OH(5S,12R)/18:2(9Z,11Z)); PA(20:4(6Z,8E,10E,14Z)-2OH(5S,12R)/18:2(9Z,12Z)); PA(20:4(6Z,8E,10E,14Z)-2OH(5S,12R)/18:3(6Z,9Z,12Z)); PA(20:4(6Z,8E,10E,14Z)-2OH(5S,12R)/18:3(9Z,12Z,15Z)); PA(20:4(6Z,8E,10E,14Z)-2OH(5S,12R)/18:4(6Z,9Z,12Z,15Z)); PA(20:4(6Z,8E,10E,14Z)-2OH(5S,12R)/19:0); PA(20:4(6Z,8E,10E,14Z)-2OH(5S,12R)/19:2(10Z,13Z)); PA(20:4(6Z,8E,10E,14Z)-2OH(5S,12R)/20:0); PA(20:4(6Z,8E,10E,14Z)-2OH(5S,12R)/20:1(11Z)); PA(20:4(6Z,8E,10E,14Z)-2OH(5S,12R)/20:2(11Z,14Z)); PA(20:4(6Z,8E,10E,14Z)-2OH(5S,12R)/20:3(5Z,8Z,11Z)); PA(20:4(6Z,8E,10E,14Z)-2OH(5S,12R)/20:3(8Z,11Z,14Z)); PA(20:4(6Z,8E,10E,14Z)-2OH(5S,12R)/20:4(5Z,8Z,11Z,14Z)); PA(20:4(6Z,8E,10E,14Z)-2OH(5S,12R)/20:4(8Z,11Z,14Z,17Z)); PA(20:4(6Z,8E,10E,14Z)-2OH(5S,12R)/20:5(5Z,8Z,11Z,14Z,17Z)); PA(20:4(6Z,8E,10E,14Z)-2OH(5S,12R)/21:0); PA(20:4(6Z,8E,10E,14Z)-2OH(5S,12R)/22:0); PA(20:4(6Z,8E,10E,14Z)-2OH(5S,12R)/22:1(13Z)); PA(20:4(6Z,8E,10E,14Z)-2OH(5S,12R)/22:2(13Z,16Z)); PA(20:4(6Z,8E,10E,14Z)-2OH(5S,12R)/22:4(7Z,10Z,13Z,16Z)); PA(20:4(6Z,8E,10E,14Z)-2OH(5S,12R)/22:5(4Z,7Z,10Z,13Z,16Z)); PA(20:4(6Z,8E,10E,14Z)-2OH(5S,12R)/22:5(7Z,10Z,13Z,16Z,19Z)); PA(20:4(6Z,8E,10E,14Z)-2OH(5S,12R)/22:6(4Z,7Z,10Z,13Z,16Z,19Z)); PA(20:4(6Z,8E,10E,14Z)-2OH(5S,12R)/24:0); PA(20:4(6Z,8E,10E,14Z)-2OH(5S,12R)/24:1(15Z)); PA(20:4(6Z,8E,10E,14Z)-2OH(5S,12R)/2:0); PA(20:4(6Z,8E,10E,14Z)-2OH(5S,12R)/8:0); PA(20:4(6Z,8E,10E,14Z)-2OH(5S,12R)/a-13:0); PA(20:4(6Z,8E,10E,14Z)-2OH(5S,12R)/a-15:0); PA(20:4(6Z,8E,10E,14Z)-2OH(5S,12R)/a-17:0); PA(20:4(6Z,8E,10E,14Z)-2OH(5S,12R)/a-21:0); PA(20:4(6Z,8E,10E,14Z)-2OH(5S,12R)/a-25:0); PA(20:4(6Z,8E,10E,14Z)-2OH(5S,12R)/i-12:0); PA(20:4(6Z,8E,10E,14Z)-2OH(5S,12R)/i-13:0); PA(20:4(6Z,8E,10E,14Z)-2OH(5S,12R)/i-14:0); PA(20:4(6Z,8E,10E,14Z)-2OH(5S,12R)/i-15:0); PA(20:4(6Z,8E,10E,14Z)-2OH(5S,12R)/i-16:0); PA(20:4(6Z,8E,10E,14Z)-2OH(5S,12R)/i-17:0); PA(20:4(6Z,8E,10E,14Z)-2OH(5S,12R)/i-18:0); PA(20:4(6Z,8E,10E,14Z)-2OH(5S,12R)/i-19:0); PA(20:4(6Z,8E,10E,14Z)-2OH(5S,12R)/i-20:0); PA(20:4(6Z,8E,10E,14Z)-2OH(5S,12R)/i-21:0); PA(20:4(6Z,8E,10E,14Z)-2OH(5S,12R)/i-22:0); PA(20:4(6Z,8E,10E,14Z)-2OH(5S,12R)/i-24:0); PA(20:4(6Z,8E,10E,14Z)-2OH(5S,12R)/P-16:0); PA(20:4(7E,9E,11Z,13E)-3OH(5S,6R,15S)/10:0); PA(20:4(7E,9E,11Z,13E)-3OH(5S,6R,15S)/12:0); PA(20:4(7E,9E,11Z,13E)-3OH(5S,6R,15S)/13:0); PA(20:4(7E,9E,11Z,13E)-3OH(5S,6R,15S)/14:0); PA(20:4(7E,9E,11Z,13E)-3OH(5S,6R,15S)/14:1(9Z)); PA(20:4(7E,9E,11Z,13E)-3OH(5S,6R,15S)/15:0); PA(20:4(7E,9E,11Z,13E)-3OH(5S,6R,15S)/16:0); PA(20:4(7E,9E,11Z,13E)-3OH(5S,6R,15S)/16:1(9Z)); PA(20:4(7E,9E,11Z,13E)-3OH(5S,6R,15S)/17:0); PA(20:4(7E,9E,11Z,13E)-3OH(5S,6R,15S)/18:0); PA(20:4(7E,9E,11Z,13E)-3OH(5S,6R,15S)/18:1(11Z)); PA(20:4(7E,9E,11Z,13E)-3OH(5S,6R,15S)/18:1(9Z)); PA(20:4(7E,9E,11Z,13E)-3OH(5S,6R,15S)/18:2(9Z,11Z)); PA(20:4(7E,9E,11Z,13E)-3OH(5S,6R,15S)/18:2(9Z,12Z)); PA(20:4(7E,9E,11Z,13E)-3OH(5S,6R,15S)/18:3(6Z,9Z,12Z)); PA(20:4(7E,9E,11Z,13E)-3OH(5S,6R,15S)/18:3(9Z,12Z,15Z)); PA(20:4(7E,9E,11Z,13E)-3OH(5S,6R,15S)/18:4(6Z,9Z,12Z,15Z)); PA(20:4(7E,9E,11Z,13E)-3OH(5S,6R,15S)/19:0); PA(20:4(7E,9E,11Z,13E)-3OH(5S,6R,15S)/19:2(10Z,13Z)); PA(20:4(7E,9E,11Z,13E)-3OH(5S,6R,15S)/20:0); PA(20:4(7E,9E,11Z,13E)-3OH(5S,6R,15S)/20:1(11Z)); PA(20:4(7E,9E,11Z,13E)-3OH(5S,6R,15S)/20:2(11Z,14Z)); PA(20:4(7E,9E,11Z,13E)-3OH(5S,6R,15S)/20:3(5Z,8Z,11Z)); PA(20:4(7E,9E,11Z,13E)-3OH(5S,6R,15S)/20:3(8Z,11Z,14Z)); PA(20:4(7E,9E,11Z,13E)-3OH(5S,6R,15S)/20:4(5Z,8Z,11Z,14Z)); PA(20:4(7E,9E,11Z,13E)-3OH(5S,6R,15S)/20:4(8Z,11Z,14Z,17Z)); PA(20:4(7E,9E,11Z,13E)-3OH(5S,6R,15S)/20:5(5Z,8Z,11Z,14Z,17Z)); PA(20:4(7E,9E,11Z,13E)-3OH(5S,6R,15S)/21:0); PA(20:4(7E,9E,11Z,13E)-3OH(5S,6R,15S)/22:0); PA(20:4(7E,9E,11Z,13E)-3OH(5S,6R,15S)/22:1(13Z)); PA(20:4(7E,9E,11Z,13E)-3OH(5S,6R,15S)/22:2(13Z,16Z)); PA(20:4(7E,9E,11Z,13E)-3OH(5S,6R,15S)/22:4(7Z,10Z,13Z,16Z)); PA(20:4(7E,9E,11Z,13E)-3OH(5S,6R,15S)/22:5(4Z,7Z,10Z,13Z,16Z)); PA(20:4(7E,9E,11Z,13E)-3OH(5S,6R,15S)/22:5(7Z,10Z,13Z,16Z,19Z)); PA(20:4(7E,9E,11Z,13E)-3OH(5S,6R,15S)/22:6(4Z,7Z,10Z,13Z,16Z,19Z)); PA(20:4(7E,9E,11Z,13E)-3OH(5S,6R,15S)/24:0); PA(20:4(7E,9E,11Z,13E)-3OH(5S,6R,15S)/24:1(15Z)); PA(20:4(7E,9E,11Z,13E)-3OH(5S,6R,15S)/2:0); PA(20:4(7E,9E,11Z,13E)-3OH(5S,6R,15S)/8:0); PA(20:4(7E,9E,11Z,13E)-3OH(5S,6R,15S)/a-13:0); PA(20:4(7E,9E,11Z,13E)-3OH(5S,6R,15S)/a-15:0); PA(20:4(7E,9E,11Z,13E)-3OH(5S,6R,15S)/a-17:0); PA(20:4(7E,9E,11Z,13E)-3OH(5S,6R,15S)/a-21:0); PA(20:4(7E,9E,11Z,13E)-3OH(5S,6R,15S)/a-25:0); PA(20:4(7E,9E,11Z,13E)-3OH(5S,6R,15S)/i-12:0); PA(20:4(7E,9E,11Z,13E)-3OH(5S,6R,15S)/i-13:0); PA(20:4(7E,9E,11Z,13E)-3OH(5S,6R,15S)/i-14:0); PA(20:4(7E,9E,11Z,13E)-3OH(5S,6R,15S)/i-15:0); PA(20:4(7E,9E,11Z,13E)-3OH(5S,6R,15S)/i-16:0); PA(20:4(7E,9E,11Z,13E)-3OH(5S,6R,15S)/i-17:0); PA(20:4(7E,9E,11Z,13E)-3OH(5S,6R,15S)/i-18:0); PA(20:4(7E,9E,11Z,13E)-3OH(5S,6R,15S)/i-19:0); PA(20:4(7E,9E,11Z,13E)-3OH(5S,6R,15S)/i-20:0); PA(20:4(7E,9E,11Z,13E)-3OH(5S,6R,15S)/i-21:0); PA(20:4(7E,9E,11Z,13E)-3OH(5S,6R,15S)/i-22:0); PA(20:4(7E,9E,11Z,13E)-3OH(5S,6R,15S)/i-24:0); PA(20:4(7E,9E,11Z,13E)-3OH(5S,6R,15S)/P-16:0); PA(20:4(8Z,11Z,14Z,17Z)-2OH(5S,6R)/10:0); PA(20:4(8Z,11Z,14Z,17Z)-2OH(5S,6R)/12:0); PA(20:4(8Z,11Z,14Z,17Z)-2OH(5S,6R)/13:0); PA(20:4(8Z,11Z,14Z,17Z)-2OH(5S,6R)/14:0); PA(20:4(8Z,11Z,14Z,17Z)-2OH(5S,6R)/14:1(9Z)); PA(20:4(8Z,11Z,14Z,17Z)-2OH(5S,6R)/15:0); PA(20:4(8Z,11Z,14Z,17Z)-2OH(5S,6R)/16:0); PA(20:4(8Z,11Z,14Z,17Z)-2OH(5S,6R)/16:1(9Z)); PA(20:4(8Z,11Z,14Z,17Z)-2OH(5S,6R)/17:0); PA(20:4(8Z,11Z,14Z,17Z)-2OH(5S,6R)/18:0); PA(20:4(8Z,11Z,14Z,17Z)-2OH(5S,6R)/18:1(11Z)); PA(20:4(8Z,11Z,14Z,17Z)-2OH(5S,6R)/18:1(9Z)); PA(20:4(8Z,11Z,14Z,17Z)-2OH(5S,6R)/18:2(9Z,11Z)); PA(20:4(8Z,11Z,14Z,17Z)-2OH(5S,6R)/18:2(9Z,12Z)); PA(20:4(8Z,11Z,14Z,17Z)-2OH(5S,6R)/18:3(6Z,9Z,12Z)); PA(20:4(8Z,11Z,14Z,17Z)-2OH(5S,6R)/18:3(9Z,12Z,15Z)); PA(20:4(8Z,11Z,14Z,17Z)-2OH(5S,6R)/18:4(6Z,9Z,12Z,15Z)); PA(20:4(8Z,11Z,14Z,17Z)-2OH(5S,6R)/19:0); PA(20:4(8Z,11Z,14Z,17Z)-2OH(5S,6R)/19:2(10Z,13Z)); PA(20:4(8Z,11Z,14Z,17Z)-2OH(5S,6R)/20:0); PA(20:4(8Z,11Z,14Z,17Z)-2OH(5S,6R)/20:1(11Z)); PA(20:4(8Z,11Z,14Z,17Z)-2OH(5S,6R)/20:2(11Z,14Z)); PA(20:4(8Z,11Z,14Z,17Z)-2OH(5S,6R)/20:3(5Z,8Z,11Z)); PA(20:4(8Z,11Z,14Z,17Z)-2OH(5S,6R)/20:3(8Z,11Z,14Z)); PA(20:4(8Z,11Z,14Z,17Z)-2OH(5S,6R)/20:4(5Z,8Z,11Z,14Z)); PA(20:4(8Z,11Z,14Z,17Z)-2OH(5S,6R)/20:4(8Z,11Z,14Z,17Z)); PA(20:4(8Z,11Z,14Z,17Z)-2OH(5S,6R)/20:5(5Z,8Z,11Z,14Z,17Z)); PA(20:4(8Z,11Z,14Z,17Z)-2OH(5S,6R)/21:0); PA(20:4(8Z,11Z,14Z,17Z)-2OH(5S,6R)/22:0); PA(20:4(8Z,11Z,14Z,17Z)-2OH(5S,6R)/22:1(13Z)); PA(20:4(8Z,11Z,14Z,17Z)-2OH(5S,6R)/22:2(13Z,16Z)); PA(20:4(8Z,11Z,14Z,17Z)-2OH(5S,6R)/22:4(7Z,10Z,13Z,16Z)); PA(20:4(8Z,11Z,14Z,17Z)-2OH(5S,6R)/22:5(4Z,7Z,10Z,13Z,16Z)); PA(20:4(8Z,11Z,14Z,17Z)-2OH(5S,6R)/22:5(7Z,10Z,13Z,16Z,19Z)); PA(20:4(8Z,11Z,14Z,17Z)-2OH(5S,6R)/22:6(4Z,7Z,10Z,13Z,16Z,19Z)); PA(20:4(8Z,11Z,14Z,17Z)-2OH(5S,6R)/24:0); PA(20:4(8Z,11Z,14Z,17Z)-2OH(5S,6R)/24:1(15Z)); PA(20:4(8Z,11Z,14Z,17Z)-2OH(5S,6R)/2:0); PA(20:4(8Z,11Z,14Z,17Z)-2OH(5S,6R)/8:0); PA(20:4(8Z,11Z,14Z,17Z)-2OH(5S,6R)/a-13:0); PA(20:4(8Z,11Z,14Z,17Z)-2OH(5S,6R)/a-15:0); PA(20:4(8Z,11Z,14Z,17Z)-2OH(5S,6R)/a-17:0); PA(20:4(8Z,11Z,14Z,17Z)-2OH(5S,6R)/a-21:0); PA(20:4(8Z,11Z,14Z,17Z)-2OH(5S,6R)/a-25:0); PA(20:4(8Z,11Z,14Z,17Z)-2OH(5S,6R)/i-12:0); PA(20:4(8Z,11Z,14Z,17Z)-2OH(5S,6R)/i-13:0); PA(20:4(8Z,11Z,14Z,17Z)-2OH(5S,6R)/i-14:0); PA(20:4(8Z,11Z,14Z,17Z)-2OH(5S,6R)/i-15:0); PA(20:4(8Z,11Z,14Z,17Z)-2OH(5S,6R)/i-16:0); PA(20:4(8Z,11Z,14Z,17Z)-2OH(5S,6R)/i-17:0); PA(20:4(8Z,11Z,14Z,17Z)-2OH(5S,6R)/i-18:0); PA(20:4(8Z,11Z,14Z,17Z)-2OH(5S,6R)/i-19:0); PA(20:4(8Z,11Z,14Z,17Z)-2OH(5S,6R)/i-20:0); PA(20:4(8Z,11Z,14Z,17Z)-2OH(5S,6R)/i-21:0); PA(20:4(8Z,11Z,14Z,17Z)-2OH(5S,6R)/i-22:0); PA(20:4(8Z,11Z,14Z,17Z)-2OH(5S,6R)/i-24:0); PA(20:4(8Z,11Z,14Z,17Z)-2OH(5S,6R)/P-16:0); PA(20:4(8Z,11Z,14Z,17Z)/14:0); PA(20:4(8Z,11Z,14Z,17Z)/14:1(9Z)); PA(20:4(8Z,11Z,14Z,17Z)/15:0); PA(20:4(8Z,11Z,14Z,17Z)/16:0); PA(20:4(8Z,11Z,14Z,17Z)/16:1(9Z)); PA(20:4(8Z,11Z,14Z,17Z)/18:0); PA(20:4(8Z,11Z,14Z,17Z)/18:1(11Z)); PA(20:4(8Z,11Z,14Z,17Z)/18:1(12Z)-2OH(9,10)); PA(20:4(8Z,11Z,14Z,17Z)/18:1(12Z)-O(9S,10R)); PA(20:4(8Z,11Z,14Z,17Z)/18:1(9Z)); PA(20:4(8Z,11Z,14Z,17Z)/18:1(9Z)-O(12,13)); PA(20:4(8Z,11Z,14Z,17Z)/18:2(10E,12Z)+=O(9)); PA(20:4(8Z,11Z,14Z,17Z)/18:2(9Z,11E)+=O(13)); PA(20:4(8Z,11Z,14Z,17Z)/18:2(9Z,12Z)); PA(20:4(8Z,11Z,14Z,17Z)/18:3(10,12,15)-OH(9)); PA(20:4(8Z,11Z,14Z,17Z)/18:3(6Z,9Z,12Z)); PA(20:4(8Z,11Z,14Z,17Z)/18:3(9,11,15)-OH(13)); PA(20:4(8Z,11Z,14Z,17Z)/18:3(9Z,12Z,15Z)); PA(20:4(8Z,11Z,14Z,17Z)/18:4(6Z,9Z,12Z,15Z)); PA(20:4(8Z,11Z,14Z,17Z)/20:0); PA(20:4(8Z,11Z,14Z,17Z)/20:1(11Z)); PA(20:4(8Z,11Z,14Z,17Z)/20:2(11Z,14Z)); PA(20:4(8Z,11Z,14Z,17Z)/20:3(5Z,11Z,14Z)-O(8,9)); PA(20:4(8Z,11Z,14Z,17Z)/20:3(5Z,8Z,11Z)); PA(20:4(8Z,11Z,14Z,17Z)/20:3(5Z,8Z,11Z)-O(14R,15S)); PA(20:4(8Z,11Z,14Z,17Z)/20:3(5Z,8Z,14Z)-O(11S,12R)); PA(20:4(8Z,11Z,14Z,17Z)/20:3(6,8,11)-OH(5)); PA(20:4(8Z,11Z,14Z,17Z)/20:3(8Z,11Z,14Z)); PA(20:4(8Z,11Z,14Z,17Z)/20:3(8Z,11Z,14Z)-2OH(5,6)); PA(20:4(8Z,11Z,14Z,17Z)/20:3(8Z,11Z,14Z)-O(5,6)); PA(20:4(8Z,11Z,14Z,17Z)/20:4(5E,8Z,12Z,14Z)-OH(11R)); PA(20:4(8Z,11Z,14Z,17Z)/20:4(5Z,7E,11Z,14Z)-OH(9)); PA(20:4(8Z,11Z,14Z,17Z)/20:4(5Z,8Z,10E,14Z)-OH(12S)); PA(20:4(8Z,11Z,14Z,17Z)/20:4(5Z,8Z,11Z,13E)+=O(15)); PA(20:4(8Z,11Z,14Z,17Z)/20:4(5Z,8Z,11Z,13E)-OH(15S)); PA(20:4(8Z,11Z,14Z,17Z)/20:4(5Z,8Z,11Z,14Z)); PA(20:4(8Z,11Z,14Z,17Z)/20:4(5Z,8Z,11Z,14Z)-OH(16R)); PA(20:4(8Z,11Z,14Z,17Z)/20:4(5Z,8Z,11Z,14Z)-OH(17)); PA(20:4(8Z,11Z,14Z,17Z)/20:4(5Z,8Z,11Z,14Z)-OH(18R)); PA(20:4(8Z,11Z,14Z,17Z)/20:4(5Z,8Z,11Z,14Z)-OH(19S)); PA(20:4(8Z,11Z,14Z,17Z)/20:4(5Z,8Z,11Z,14Z)-OH(20)); PA(20:4(8Z,11Z,14Z,17Z)/20:4(6E,8Z,11Z,13E)-2OH(5S,15S)); PA(20:4(8Z,11Z,14Z,17Z)/20:4(6E,8Z,11Z,14Z)+=O(5)); PA(20:4(8Z,11Z,14Z,17Z)/20:4(6E,8Z,11Z,14Z)-OH(5S)); PA(20:4(8Z,11Z,14Z,17Z)/20:4(6Z,8E,10E,14Z)-2OH(5S,12R)); PA(20:4(8Z,11Z,14Z,17Z)/20:4(7E,9E,11Z,13E)-3OH(5S,6R,15S)); PA(20:4(8Z,11Z,14Z,17Z)/20:4(8Z,11Z,14Z,17Z)); PA(20:4(8Z,11Z,14Z,17Z)/20:4(8Z,11Z,14Z,17Z)-2OH(5S,6R)); PA(20:4(8Z,11Z,14Z,17Z)/20:5(5Z,8Z,10E,14Z,17Z)-OH(12)); PA(20:4(8Z,11Z,14Z,17Z)/20:5(5Z,8Z,11Z,14Z,16E)-OH(18)); PA(20:4(8Z,11Z,14Z,17Z)/20:5(5Z,8Z,11Z,14Z,16E)-OH(18R)); PA(20:4(8Z,11Z,14Z,17Z)/20:5(5Z,8Z,11Z,14Z,17Z)); PA(20:4(8Z,11Z,14Z,17Z)/20:5(6E,8Z,11Z,14Z,17Z)-OH(5)); PA(20:4(8Z,11Z,14Z,17Z)/20:5(7Z,9Z,11E,13E,17Z)-3OH(5,6,15)); PA(20:4(8Z,11Z,14Z,17Z)/22:0); PA(20:4(8Z,11Z,14Z,17Z)/22:1(13Z)); PA(20:4(8Z,11Z,14Z,17Z)/22:2(13Z,16Z)); PA(20:4(8Z,11Z,14Z,17Z)/22:4(7Z,10Z,13Z,16Z)); PA(20:4(8Z,11Z,14Z,17Z)/22:5(4Z,7Z,10Z,13Z,16Z)); PA(20:4(8Z,11Z,14Z,17Z)/22:5(4Z,7Z,10Z,13Z,19Z)-O(16,17)); PA(20:4(8Z,11Z,14Z,17Z)/22:5(7Z,10Z,13Z,16Z,19Z)); PA(20:4(8Z,11Z,14Z,17Z)/22:6(4Z,7Z,10Z,12E,16Z,19Z)-OH(14)); PA(20:4(8Z,11Z,14Z,17Z)/22:6(4Z,7Z,10Z,13E,15E,19Z)-OH(17)); PA(20:4(8Z,11Z,14Z,17Z)/22:6(4Z,7Z,10Z,13Z,16Z,19Z)); PA(20:4(8Z,11Z,14Z,17Z)/22:6(4Z,7Z,11E,13Z,15E,19Z)-2OH(10S,17)); PA(20:4(8Z,11Z,14Z,17Z)/22:6(4Z,8Z,10Z,13Z,16Z,19Z)-OH(7)); PA(20:4(8Z,11Z,14Z,17Z)/22:6(5Z,7Z,10Z,13Z,16Z,19Z)-OH(4)); PA(20:4(8Z,11Z,14Z,17Z)/22:6(5Z,8E,10Z,13Z,15E,19Z)-2OH(7S, 17S)); PA(20:4(8Z,11Z,14Z,17Z)/24:0); PA(20:4(8Z,11Z,14Z,17Z)/24:1(15Z)); PA(20:4(8Z,11Z,14Z,17Z)/5-iso PGF2VI); PA(20:4(8Z,11Z,14Z,17Z)/6 keto-PGF1alpha); PA(20:4(8Z,11Z,14Z,17Z)/LTE4); PA(20:4(8Z,11Z,14Z,17Z)/PGD1); PA(20:4(8Z,11Z,14Z,17Z)/PGD2); PA(20:4(8Z,11Z,14Z,17Z)/PGE1); PA(20:4(8Z,11Z,14Z,17Z)/PGE2); PA(20:4(8Z,11Z,14Z,17Z)/PGF1alpha); PA(20:4(8Z,11Z,14Z,17Z)/PGF2alpha); PA(20:4(8Z,11Z,14Z,17Z)/PGJ2); PA(20:4(8Z,11Z,14Z,17Z)/TXB2); PA(20:5(5Z,8Z,10E,14Z,17Z)-OH(12)/10:0); PA(20:5(5Z,8Z,10E,14Z,17Z)-OH(12)/12:0); PA(20:5(5Z,8Z,10E,14Z,17Z)-OH(12)/13:0); PA(20:5(5Z,8Z,10E,14Z,17Z)-OH(12)/14:0); PA(20:5(5Z,8Z,10E,14Z,17Z)-OH(12)/14:1(9Z)); PA(20:5(5Z,8Z,10E,14Z,17Z)-OH(12)/15:0); PA(20:5(5Z,8Z,10E,14Z,17Z)-OH(12)/16:0); PA(20:5(5Z,8Z,10E,14Z,17Z)-OH(12)/16:1(9Z)); PA(20:5(5Z,8Z,10E,14Z,17Z)-OH(12)/17:0); PA(20:5(5Z,8Z,10E,14Z,17Z)-OH(12)/18:0); PA(20:5(5Z,8Z,10E,14Z,17Z)-OH(12)/18:1(11Z)); PA(20:5(5Z,8Z,10E,14Z,17Z)-OH(12)/18:1(9Z)); PA(20:5(5Z,8Z,10E,14Z,17Z)-OH(12)/18:2(9Z,11Z)); PA(20:5(5Z,8Z,10E,14Z,17Z)-OH(12)/18:2(9Z,12Z)); PA(20:5(5Z,8Z,10E,14Z,17Z)-OH(12)/18:3(6Z,9Z,12Z)); PA(20:5(5Z,8Z,10E,14Z,17Z)-OH(12)/18:3(9Z,12Z,15Z)); PA(20:5(5Z,8Z,10E,14Z,17Z)-OH(12)/18:4(6Z,9Z,12Z,15Z)); PA(20:5(5Z,8Z,10E,14Z,17Z)-OH(12)/19:0); PA(20:5(5Z,8Z,10E,14Z,17Z)-OH(12)/19:2(10Z,13Z)); PA(20:5(5Z,8Z,10E,14Z,17Z)-OH(12)/20:0); PA(20:5(5Z,8Z,10E,14Z,17Z)-OH(12)/20:1(11Z)); PA(20:5(5Z,8Z,10E,14Z,17Z)-OH(12)/20:2(11Z,14Z)); PA(20:5(5Z,8Z,10E,14Z,17Z)-OH(12)/20:3(5Z,8Z,11Z)); PA(20:5(5Z,8Z,10E,14Z,17Z)-OH(12)/20:3(8Z,11Z,14Z)); PA(20:5(5Z,8Z,10E,14Z,17Z)-OH(12)/20:4(5Z,8Z,11Z,14Z)); PA(20:5(5Z,8Z,10E,14Z,17Z)-OH(12)/20:4(8Z,11Z,14Z,17Z)); PA(20:5(5Z,8Z,10E,14Z,17Z)-OH(12)/20:5(5Z,8Z,11Z,14Z,17Z)); PA(20:5(5Z,8Z,10E,14Z,17Z)-OH(12)/21:0); PA(20:5(5Z,8Z,10E,14Z,17Z)-OH(12)/22:0); PA(20:5(5Z,8Z,10E,14Z,17Z)-OH(12)/22:1(13Z)); PA(20:5(5Z,8Z,10E,14Z,17Z)-OH(12)/22:2(13Z,16Z)); PA(20:5(5Z,8Z,10E,14Z,17Z)-OH(12)/22:4(7Z,10Z,13Z,16Z)); PA(20:5(5Z,8Z,10E,14Z,17Z)-OH(12)/22:5(4Z,7Z,10Z,13Z,16Z)); PA(20:5(5Z,8Z,10E,14Z,17Z)-OH(12)/22:5(7Z,10Z,13Z,16Z,19Z)); PA(20:5(5Z,8Z,10E,14Z,17Z)-OH(12)/22:6(4Z,7Z,10Z,13Z,16Z,19Z)); PA(20:5(5Z,8Z,10E,14Z,17Z)-OH(12)/24:0); PA(20:5(5Z,8Z,10E,14Z,17Z)-OH(12)/24:1(15Z)); PA(20:5(5Z,8Z,10E,14Z,17Z)-OH(12)/2:0); PA(20:5(5Z,8Z,10E,14Z,17Z)-OH(12)/8:0); PA(20:5(5Z,8Z,10E,14Z,17Z)-OH(12)/a-13:0); PA(20:5(5Z,8Z,10E,14Z,17Z)-OH(12)/a-15:0); PA(20:5(5Z,8Z,10E,14Z,17Z)-OH(12)/a-17:0); PA(20:5(5Z,8Z,10E,14Z,17Z)-OH(12)/a-21:0); PA(20:5(5Z,8Z,10E,14Z,17Z)-OH(12)/a-25:0); PA(20:5(5Z,8Z,10E,14Z,17Z)-OH(12)/i-12:0); PA(20:5(5Z,8Z,10E,14Z,17Z)-OH(12)/i-13:0); PA(20:5(5Z,8Z,10E,14Z,17Z)-OH(12)/i-14:0); PA(20:5(5Z,8Z,10E,14Z,17Z)-OH(12)/i-15:0); PA(20:5(5Z,8Z,10E,14Z,17Z)-OH(12)/i-16:0); PA(20:5(5Z,8Z,10E,14Z,17Z)-OH(12)/i-17:0); PA(20:5(5Z,8Z,10E,14Z,17Z)-OH(12)/i-18:0); PA(20:5(5Z,8Z,10E,14Z,17Z)-OH(12)/i-19:0)

Protein: Lipase member I (gene LIPI, UniProt Q6XZB0, HMDBP07318, locus 21q11.2); also called CT17, Cancer/testis antigen 17, LPD lipase, Membrane-associated phosphatidic acid-selective phospholipase A1-beta, mPA-PLA1 beta (part 6 of 11)